Pathway: Starch and sucrose metabolism - Rhizobium etli bv. mimosae IE4771
KEGG pathway rei00500
Organism: Rhizobium etli bv. mimosae IE4771 (Prokaryotes > Bacteria > Alphaproteobacteria > Rhizobium)
Projected from a reference pathway through KEGG orthologs, so not all of it need apply to this organism.
Class: Metabolism > Carbohydrate metabolism

[Trehalose biosynthesis, D-glucose-1P => trehalose (module M00565, complete in this genome)]
1) D-Glucose 1-phosphate => ADP-glucose. ATP + D-Glucose 1-phosphate <=> Diphosphate + ADP-glucose (R00948, EC 2.7.7.27). Catalysed by glucose-1-phosphate adenylyltransferase: glgC (IE4771_CH03912).
2) ADP-glucose => Amylose. ADP-glucose + Amylose <=> ADP + Amylose (R02421, EC 2.4.1.21). Catalysed by starch synthase: glgA (IE4771_CH03913).
3) Amylose <=> Starch (R02110, EC 2.4.1.18). Catalysed by 1,4-alpha-glucan branching enzyme: glgB-2 (IE4771_PD00281), glgB-1 (IE4771_CH03911).
4) Starch => Maltodextrin. Starch + n H2O <=> (n+1) Maltodextrin (R11261, EC 3.2.1.68). Catalysed by isoamylase: glgX-2 (IE4771_PC00164).
5) Maltodextrin <=> 1-alpha-D-[(1->4)-alpha-D-Glucosyl](n-1)-alpha-D-glucopyranoside (R01824, EC 5.4.99.15). Catalysed by (1->4)-alpha-D-glucan 1-alpha-D-glucosylmutase: treY (IE4771_PC00009).
6) 1-alpha-D-[(1->4)-alpha-D-Glucosyl](n-1)-alpha-D-glucopyranoside => alpha,alpha-Trehalose. 1-alpha-D-[(1->4)-alpha-D-Glucosyl](n-1)-alpha-D-glucopyranoside + H2O <=> alpha,alpha-Trehalose + Maltodextrin (R11256, EC 3.2.1.141). Catalysed by maltooligosyltrehalose trehalohydrolase: IE4771_CH03551, treZ (IE4771_PD00264).

[Glycogen degradation, glycogen => glucose-6P (module M00855, complete in this genome)]
1) Starch => D-Glucose 1-phosphate. Starch + Orthophosphate <=> Amylose + D-Glucose 1-phosphate (R02111, EC 2.4.1.1). Catalysed by glycogen phosphorylase: glgP (IE4771_CH03910); 4-alpha-glucanotransferase: IE4771_PD00263; glycogen debranching enzyme: glgX-1 (IE4771_CH03915).
2) D-Glucose 1-phosphate <=> D-Glucose 6-phosphate (R08639, EC 5.4.2.2). Catalysed by phosphoglucomutase: pgm (IE4771_CH03914).

[Further reactions]
  D-Glucose 1-phosphate => UDP-glucose. UTP + D-Glucose 1-phosphate <=> Diphosphate + UDP-glucose (R00289, EC 2.7.7.9). Catalysed by UTP--glucose-1-phosphate uridylyltransferase: exoN (IE4771_CH03875).
  D-Glucose 1-phosphate => CDP-glucose. CTP + D-Glucose 1-phosphate <=> Diphosphate + CDP-glucose (R00956, EC 2.7.7.33). Catalysed by glucose-1-phosphate cytidylyltransferase: rfbF (IE4771_CH00260).
  D-Glucose => D-Glucose 6-phosphate. ATP + D-Glucose <=> ADP + D-Glucose 6-phosphate (R00299, EC 2.7.1.2). Catalysed by glucokinase: glk (IE4771_CH00192); glucokinase: IE4771_CH02330.
  D-Glucose 6-phosphate <=> D-Fructose 6-phosphate (R00771, EC 5.3.1.9). Catalysed by glucose-6-phosphate isomerase: pgi (IE4771_CH00520).
  UDP-glucose + D-Glucose 6-phosphate => alpha,alpha'-Trehalose 6-phosphate. UDP-glucose + alpha-D-Glucose 6-phosphate <=> UDP + alpha,alpha'-Trehalose 6-phosphate (R02737, EC 2.4.1.15). Catalysed by trehalose 6-phosphate synthase: otsA (IE4771_CH00519).
  alpha,alpha'-Trehalose 6-phosphate => alpha,alpha-Trehalose. alpha,alpha'-Trehalose 6-phosphate + H2O <=> alpha,alpha-Trehalose + Orthophosphate (R02778, EC 3.1.3.12). Catalysed by trehalose 6-phosphate phosphatase: otsB (IE4771_PE00698).
  alpha-Maltose 1-phosphate => Amylose. alpha-Maltose 1-phosphate + Amylose(n) <=> Orthophosphate + Amylose(n+2) (R09994, EC 2.4.99.16). Catalysed by starch synthase (maltosyl-transferring): glgE (IE4771_PD00283).
  Cellobiose => D-Glucose. Cellobiose + H2O <=> 2 D-Glucose (R00306, EC 3.2.1.21). Catalysed by beta-glucosidase: bglS-1 (IE4771_PA00167), bglS-2 (IE4771_PD00538); beta-glucosidase: IE4771_CH03966.
  Cellulose => Cellodextrin. Cellulose + H2O <=> Cellulose + Cellodextrin (R11307, EC 3.2.1.4). Catalysed by endoglucanase: IE4771_CH00250, IE4771_CH00078.
  Cellodextrin => Cellobiose + D-Glucose. Cellodextrin + (n-2) H2O <=> (n-2) D-Glucose + Cellobiose (R02887, EC 3.2.1.21). Catalysed by beta-glucosidase: bglS-1, bglS-2; beta-glucosidase: IE4771_CH03966.
  Cellodextrin <=> Cellobiose (R11308, EC 3.2.1.4). Catalysed by endoglucanase: IE4771_CH00250, IE4771_CH00078.
  Starch => D-Glucose. Starch + H2O <=> D-Glucose + Starch (R01790, EC 3.2.1.3). Catalysed by glucoamylase: IE4771_PD00502.
  Starch <=> Dextrin + Maltose (R02112, EC 3.2.1.1). Catalysed by maltose alpha-D-glucosyltransferase / alpha-amylase: treS-2 (IE4771_CH03554), IE4771_PD00282, treS-1 (IE4771_CH02401).
  Maltose => D-Glucose. Maltose + H2O <=> 2 D-Glucose (R00028, EC 3.2.1.20). Catalysed by alpha-glucosidase: IE4771_CH03356, aglA (IE4771_CH00753).
  Maltose <=> alpha,alpha-Trehalose (R01557, EC 5.4.99.16). Catalysed by maltose alpha-D-glucosyltransferase / alpha-amylase: treS-2, IE4771_PD00282, treS-1.
  Maltose => D-Glucose + Amylose. Amylose + n D-Glucose <=> n Maltose (R05196, EC 2.4.1.25). Catalysed by 4-alpha-glucanotransferase: IE4771_PD00263.
  Dextrin => D-Glucose. Dextrin + H2O <=> D-Glucose + Dextrin (R01791, EC 3.2.1.3). Catalysed by glucoamylase: IE4771_PD00502.
  Maltodextrin => Maltose. Maltodextrin + H2O <=> Maltose (R11262, EC 3.2.1.1). Catalysed by maltose alpha-D-glucosyltransferase / alpha-amylase: treS-2, IE4771_PD00282, treS-1.
  Sucrose => D-Glucose + D-Fructose. Sucrose + H2O <=> D-Fructose + D-Glucose (R00801, EC 3.2.1.20, 3.2.1.26). Catalysed by alpha-glucosidase: IE4771_CH03356, aglA; beta-fructofuranosidase: IE4771_PE00543, IE4771_PD00040.
  D-Fructose => D-Fructose 6-phosphate. ATP + D-Fructose <=> ADP + D-Fructose 6-phosphate (R00760, EC 2.7.1.4). Catalysed by fructokinase: frk (IE4771_CH00518).
  Sucrose 6-phosphate => D-Fructose + D-Glucose 6-phosphate. Sucrose 6-phosphate + H2O <=> D-Fructose + D-Glucose 6-phosphate (R03921, EC 3.2.1.26). Catalysed by beta-fructofuranosidase: IE4771_PE00543, IE4771_PD00040.
  UDP-glucose => Cellulose. UDP-glucose + Cellulose <=> UDP + Cellulose (R02889, EC 2.4.1.12). Catalysed by cellulose synthase (UDP-forming): IE4771_CH01591.
  beta-D-Glucoside => D-Glucose. beta-D-Glucoside + H2O <=> D-Glucose + ROH (R03527, EC 3.2.1.21). Catalysed by beta-glucosidase: bglS-1, bglS-2; beta-glucosidase: IE4771_CH03966.

[Compounds on the reference map, across all species]
UDP-glucose; D-Glucose; D-Fructose 6-phosphate; Sucrose; D-Glucose 6-phosphate; D-Fructose; D-Glucose 1-phosphate; Cellobiose; Maltose; Isomaltose; Starch; Dextran; GDP-glucose; ADP-glucose; CDP-glucose; beta-D-Glucose 1-phosphate; alpha,alpha'-Trehalose 6-phosphate; Amylose; Dextrin; Cellulose; beta-D-Glucoside; 1,3-beta-D-Glucan; Cyclomaltodextrin; alpha,alpha-Trehalose; alpha-D-Glucose 1,6-bisphosphate; Levanbiose; Cellodextrin; Maltodextrin; Sucrose 6'-phosphate; Maltose 6'-phosphate; (2,1-beta-D-Fructosyl)n; 6-Phospho-beta-D-glucosyl-(1,4)-D-glucose; 3-Ketosucrose; Levan; 1-alpha-D-[(1->4)-alpha-D-Glucosyl](n-1)-alpha-D-glucopyranoside; Sucrose 6-phosphate; alpha-Maltose 1-phosphate

[Modules complete in this genome]
  Trehalose biosynthesis, D-glucose-1P => trehalose (M00565)
  Glycogen degradation, glycogen => glucose-6P (M00855)
  Glycogen biosynthesis, glucose-1P => glycogen/starch (M00854)

[Related pathways]
  Glycolysis / Gluconeogenesis; Amino sugar and nucleotide sugar metabolism
